Pathway: Biosynthesis of cofactors - Tistrella mobilis (part 1 of 2)
KEGG pathway tmo01240
Organism: Tistrella mobilis (Prokaryotes > Bacteria > Alphaproteobacteria > Tistrella)
The steps and any description are KEGG's general ones. This genome's genes are matched to them by orthology.
Class: Pathway map

## Cobalamin biosynthesis, cobyrinate a,c-diamide => cobalamin (module M00122, complete in this genome)
1) Cob(II)yrinate a,c diamide => Adenosyl cobyrinate a,c diamide. 2 ATP + 2 Cob(II)yrinate a,c diamide + [Reduced NADPH---hemoprotein reductase] <=> 2 Triphosphate + 2 Adenosyl cobyrinate a,c diamide + [Oxidized NADPH---hemoprotein reductase] (R12184, EC 2.5.1.17). Catalysed by cob(I)alamin adenosyltransferase: TMO_0122; cob(I)alamin adenosyltransferase: cobO (TMO_2758).
2) Adenosyl cobyrinate a,c diamide => Adenosyl cobyrinate hexaamide. Adenosyl cobyrinate a,c diamide + 4 L-Glutamine + 4 ATP + 4 H2O <=> Adenosyl cobyrinate hexaamide + 4 L-Glutamate + 4 Orthophosphate + 4 ADP (R05225, EC 6.3.5.10). Catalysed by adenosylcobyric acid synthase: cobQ (TMO_1357).
3) Adenosyl cobyrinate hexaamide => Adenosyl cobinamide. ATP + Adenosyl cobyrinate hexaamide + (R)-1-Aminopropan-2-ol <=> ADP + Orthophosphate + Adenosyl cobinamide (R07302, EC 6.3.1.10). Catalysed by cobalamin biosynthesis protein CobC: cobC (TMO_1356); adenosylcobinamide-phosphate synthase: cobD (TMO_3149).
4) Adenosyl cobinamide => Adenosyl cobinamide phosphate. Adenosyl cobinamide + ATP <=> Adenosyl cobinamide phosphate + ADP (R05221, EC 2.7.1.156). Catalysed by adenosylcobinamide kinase / adenosylcobinamide-phosphate guanylyltransferase: cobP (TMO_3151). Alternatively: Adenosyl cobinamide + GTP <=> Adenosyl cobinamide phosphate + GDP (R06558, EC 2.7.1.156). Catalysed by adenosylcobinamide kinase / adenosylcobinamide-phosphate guanylyltransferase: cobP.
- Alternative to steps 3-4: Adenosyl cobyrinate hexaamide => Adenosyl cobinamide phosphate. Adenosyl cobyrinate hexaamide + D-1-Aminopropan-2-ol O-phosphate + ATP <=> Adenosyl cobinamide phosphate + ADP + Orthophosphate (R06529, EC 6.3.1.10). Catalysed by cobalamin biosynthesis protein CobC: cobC; adenosylcobinamide-phosphate synthase: cobD.
5) Adenosyl cobinamide phosphate => Adenosine-GDP-cobinamide. Adenosyl cobinamide phosphate + GTP <=> Adenosine-GDP-cobinamide + Diphosphate (R05222, EC 2.7.7.62). Catalysed by adenosylcobinamide kinase / adenosylcobinamide-phosphate guanylyltransferase: cobP.
6) New starting compound: Dimethylbenzimidazole => N1-(5-Phospho-alpha-D-ribosyl)-5,6-dimethylbenzimidazole. Nicotinate D-ribonucleotide + Dimethylbenzimidazole <=> Nicotinate + N1-(5-Phospho-alpha-D-ribosyl)-5,6-dimethylbenzimidazole + H+ (R04148, EC 2.4.2.21). Catalysed by nicotinate-nucleotide--dimethylbenzimidazole phosphoribosyltransferase: cobT (TMO_3154).
7) N1-(5-Phospho-alpha-D-ribosyl)-5,6-dimethylbenzimidazole => alpha-Ribazole. N1-(5-Phospho-alpha-D-ribosyl)-5,6-dimethylbenzimidazole + H2O <=> alpha-Ribazole + Orthophosphate (R04594, EC 3.1.3.73). Catalysed by alpha-ribazole phosphatase: TMO_3152.
8) Adenosine-GDP-cobinamide + alpha-Ribazole => Cobamide coenzyme. Cobamide coenzyme + GMP <=> Adenosine-GDP-cobinamide + alpha-Ribazole (R05223, EC 2.7.8.26). Catalysed by adenosylcobinamide-GDP ribazoletransferase: TMO_3153.

## Heme biosynthesis, animals and fungi, glycine => heme (module M00868, complete in this genome)
1) Glycine => 5-Aminolevulinate. Succinyl-CoA + Glycine <=> 5-Aminolevulinate + CoA + CO2 (R00830, EC 2.3.1.37). Catalysed by 5-aminolevulinate synthase: hemA (TMO_2051).
2) 5-Aminolevulinate => Porphobilinogen. 2 5-Aminolevulinate <=> Porphobilinogen + 2 H2O (R00036, EC 4.2.1.24). Catalysed by porphobilinogen synthase: hemB (TMO_1616).
3) Porphobilinogen => Hydroxymethylbilane. 4 Porphobilinogen + H2O <=> Hydroxymethylbilane + 4 Ammonia (R00084, EC 2.5.1.61). Catalysed by hydroxymethylbilane synthase: TMO_0085.
4) Hydroxymethylbilane => Uroporphyrinogen III. Hydroxymethylbilane <=> Uroporphyrinogen III + H2O (R03165, EC 4.2.1.75). Catalysed by uroporphyrinogen-III synthase: hemD (TMO_0084).
5) Uroporphyrinogen III => Coproporphyrinogen III. Uroporphyrinogen III <=> Coproporphyrinogen III + 4 CO2 (R03197, EC 4.1.1.37). Catalysed by uroporphyrinogen decarboxylase: TMO_2550, hemE (TMO_3405).
6) Coproporphyrinogen III => Protoporphyrinogen IX. Coproporphyrinogen III + Oxygen <=> Protoporphyrinogen IX + 2 CO2 + 2 H2O (R03220, EC 1.3.3.3). Catalysed by coproporphyrinogen III oxidase: hemF (TMO_c0156).
7) Protoporphyrinogen IX => Protoporphyrin. Protoporphyrinogen IX + 3 Oxygen <=> Protoporphyrin + 3 Hydrogen peroxide (R03222, EC 1.3.3.4). Catalysed by protoporphyrinogen/coproporphyrinogen III oxidase: TMO_c0549.
8) Protoporphyrin => Heme. Protoporphyrin + Fe2+ <=> Heme + 2 H+ (R00310, EC 4.98.1.1). Catalysed by protoporphyrin/coproporphyrin ferrochelatase: hemH (TMO_3406).

## Pyrimidine ribonucleotide biosynthesis, UMP => UDP/UTP,CDP/CTP (module M00052, complete in this genome)
1) UMP <=> UDP. ATP + UMP <=> ADP + UDP (R00158, EC 2.7.4.22). Catalysed by uridylate kinase: pyrH (TMO_1780).
2) UDP <=> UTP. ATP + UDP <=> ADP + UTP (R00156, EC 2.7.4.6). Catalysed by nucleoside-diphosphate kinase: TMO_1842.
3) UTP => CTP. ATP + UTP + Ammonia <=> ADP + Orthophosphate + CTP (R00571, EC 6.3.4.2). Catalysed by CTP synthase: pyrG (TMO_1748). Alternatively: ATP + UTP + L-Glutamine + H2O <=> ADP + Orthophosphate + CTP + L-Glutamate (R00573, EC 6.3.4.2). Catalysed by CTP synthase: pyrG.
4) CTP <=> CDP. ATP + CDP <=> ADP + CTP (R00570, EC 2.7.4.6). Catalysed by nucleoside-diphosphate kinase: TMO_1842.

## NAD biosynthesis, aspartate => quinolinate => NAD (module M00115, complete in this genome)
1) L-Aspartate => Iminoaspartate. L-Aspartate + Oxygen <=> Iminoaspartate + Hydrogen peroxide (R00481, EC 1.4.3.16). Catalysed by L-aspartate oxidase: nadB (TMO_1902).
2) Iminoaspartate => Quinolinate. Quinolinate + 2 H2O + Orthophosphate <=> Iminoaspartate + Glycerone phosphate (R04292, EC 2.5.1.72). Catalysed by quinolinate synthase: TMO_1901.
3) Quinolinate => Nicotinate D-ribonucleotide. Nicotinate D-ribonucleotide + Diphosphate + CO2 <=> Quinolinate + 5-Phospho-alpha-D-ribose 1-diphosphate (R03348, EC 2.4.2.19). Catalysed by nicotinate-nucleotide pyrophosphorylase (carboxylating): nadC (TMO_1903).
4) Nicotinate D-ribonucleotide => Deamino-NAD+. ATP + Nicotinate D-ribonucleotide <=> Diphosphate + Deamino-NAD+ (R03005, EC 2.7.7.18). Catalysed by nicotinate-nucleotide adenylyltransferase: nadD (TMO_2970).
5) Deamino-NAD+ => NAD+. ATP + Deamino-NAD+ + Ammonia <=> AMP + Diphosphate + NAD+ (R00189, EC 6.3.1.5). Catalysed by NAD+ synthase: nadE (TMO_2299).

## Coenzyme A biosynthesis, pantothenate => CoA (module M00120, complete in this genome)
1) Pantothenate => D-4'-Phosphopantothenate. ATP + Pantothenate <=> ADP + D-4'-Phosphopantothenate (R03018, EC 2.7.1.33). Catalysed by type I pantothenate kinase: coaA (TMO_b0518); type III pantothenate kinase: coaX (TMO_1963).
2) D-4'-Phosphopantothenate => (R)-4'-Phosphopantothenoyl-L-cysteine. CTP + D-4'-Phosphopantothenate + L-Cysteine <=> CMP + Diphosphate + (R)-4'-Phosphopantothenoyl-L-cysteine (R04231, EC 6.3.2.5). Catalysed by phosphopantothenoylcysteine decarboxylase / phosphopantothenate---cysteine ligase: TMO_3558.
3) (R)-4'-Phosphopantothenoyl-L-cysteine => Pantetheine 4'-phosphate. (R)-4'-Phosphopantothenoyl-L-cysteine <=> Pantetheine 4'-phosphate + CO2 (R03269, EC 4.1.1.36). Catalysed by phosphopantothenoylcysteine decarboxylase / phosphopantothenate---cysteine ligase: TMO_3558.
4) Pantetheine 4'-phosphate => Dephospho-CoA. ATP + Pantetheine 4'-phosphate <=> Diphosphate + Dephospho-CoA (R03035, EC 2.7.7.3). Catalysed by pantetheine-phosphate adenylyltransferase: coaD (TMO_1571).
5) Dephospho-CoA => CoA. ATP + Dephospho-CoA <=> ADP + CoA (R00130, EC 2.7.1.24). Catalysed by dephospho-CoA kinase: coaE (TMO_3401).

## Biotin biosynthesis, pimeloyl-ACP/CoA => biotin (module M00123, complete in this genome)
1) Pimeloyl-[acyl-carrier protein] => 8-Amino-7-oxononanoate. Pimeloyl-[acyl-carrier protein] + L-Alanine <=> 8-Amino-7-oxononanoate + Acyl-carrier protein + CO2 (R10124, EC 2.3.1.47). Catalysed by 8-amino-7-oxononanoate synthase: TMO_0427.
2) New starting compound: Pimeloyl-CoA => 8-Amino-7-oxononanoate. Pimeloyl-CoA + L-Alanine <=> 8-Amino-7-oxononanoate + CoA + CO2 (R03210, EC 2.3.1.47). Catalysed by 8-amino-7-oxononanoate synthase: TMO_0427.
3) 8-Amino-7-oxononanoate => 7,8-Diaminononanoate. S-Adenosyl-L-methionine + 8-Amino-7-oxononanoate <=> S-Adenosyl-4-methylthio-2-oxobutanoate + 7,8-Diaminononanoate (R03231, EC 2.6.1.62). Catalysed by adenosylmethionine---8-amino-7-oxononanoate aminotransferase: bioA (TMO_0425).
4) 7,8-Diaminononanoate => Dethiobiotin. ATP + 7,8-Diaminononanoate + CO2 <=> ADP + Orthophosphate + Dethiobiotin (R03182, EC 6.3.3.3). Catalysed by dethiobiotin synthetase: bioD (TMO_0426).
5) Dethiobiotin => Biotin. Dethiobiotin + Sulfur donor + 2 S-Adenosyl-L-methionine + 2 e- + 2 H+ <=> Biotin + 2 L-Methionine + 2 5'-Deoxyadenosine (R01078, EC 2.8.1.6). Catalysed by biotin synthase: bioB (TMO_0428).

## Molybdenum cofactor biosynthesis, GTP => molybdenum cofactor (module M00880, complete in this genome)
1) GTP => (8S)-3',8-Cyclo-7,8-dihydroguanosine 5'-triphosphate. GTP + S-Adenosyl-L-methionine + Reduced acceptor <=> (8S)-3',8-Cyclo-7,8-dihydroguanosine 5'-triphosphate + 5'-Deoxyadenosine + L-Methionine + Acceptor (R09394, EC 4.1.99.22). Catalysed by GTP 3',8-cyclase: moaA (TMO_1219), moaA (TMO_b0459).
2) (8S)-3',8-Cyclo-7,8-dihydroguanosine 5'-triphosphate => Precursor Z. (8S)-3',8-Cyclo-7,8-dihydroguanosine 5'-triphosphate + H2O <=> Precursor Z + Diphosphate (R11372, EC 4.6.1.17). Catalysed by cyclic pyranopterin monophosphate synthase: moaC (TMO_1761).
3) Precursor Z => Molybdopterin. Precursor Z + 2 Thiocarboxy-[sulfur-carrier protein] <=> Molybdopterin + 2 Sulfur-carrier protein (R09395, EC 2.8.1.12). Catalysed by MoaE-MoaD fusion protein: moaE (TMO_c0132).
4) Molybdopterin => Adenylated molybdopterin. ATP + Molybdopterin <=> Diphosphate + Adenylated molybdopterin (R09726, EC 2.7.7.75). Catalysed by molybdopterin adenylyltransferase: moaB (TMO_2678); molybdopterin adenylyltransferase: TMO_b0460.
5) Adenylated molybdopterin => Molybdoenzyme molybdenum cofactor. Adenylated molybdopterin + Molybdate <=> Molybdoenzyme molybdenum cofactor + AMP + H2O (R09735, EC 2.10.1.1). Catalysed by molybdopterin molybdotransferase: moeA (TMO_1762), moeA (TMO_b0457).

## Adenine ribonucleotide biosynthesis, IMP => ADP,ATP (module M00049, complete in this genome)
1) IMP => N6-(1,2-Dicarboxyethyl)-AMP. GTP + IMP + L-Aspartate <=> GDP + Orthophosphate + N6-(1,2-Dicarboxyethyl)-AMP (R01135, EC 6.3.4.4). Catalysed by adenylosuccinate synthase: purA (TMO_0921).
2) N6-(1,2-Dicarboxyethyl)-AMP => AMP. N6-(1,2-Dicarboxyethyl)-AMP <=> Fumarate + AMP (R01083, EC 4.3.2.2). Catalysed by adenylosuccinate lyase: purB (TMO_2252).
3) AMP => ADP. ATP + AMP <=> 2 ADP (R00127, EC 2.7.4.3). Catalysed by adenylate kinase: TMO_2611.
4) ADP => ATP. ATP + NDP <=> ADP + Nucleoside triphosphate (R00331, EC 2.7.4.6). Catalysed by nucleoside-diphosphate kinase: TMO_1842.

## Lipoic acid biosynthesis, plants and bacteria, octanoyl-ACP => dihydrolipoyl-E2/H (module M00881, complete in this genome)
1) Octanoyl-[acp] => [Lipoyl-carrier protein E2]-N6-octanoyl-L-lysine. Octanoyl-[acp] + Lipoyl-carrier protein E2 <=> [Lipoyl-carrier protein E2]-N6-octanoyl-L-lysine + Acyl-carrier protein (R12427, EC 2.3.1.181). Catalysed by lipoyl(octanoyl) transferase: lipB (TMO_2593).
2) [Lipoyl-carrier protein E2]-N6-octanoyl-L-lysine => Enzyme N6-(dihydrolipoyl)lysine. [Lipoyl-carrier protein E2]-N6-octanoyl-L-lysine + [Fe-S] cluster scaffold protein carrying a [4Fe-4S]2+ cluster + 2 S-Adenosyl-L-methionine + 2 Reduced [2Fe-2S] ferredoxin + 8 H+ <=> Enzyme N6-(dihydrolipoyl)lysine + [Fe-S] cluster scaffold protein + 2 Hydrogen sulfide + 4 Fe2+ + 2 L-Methionine + 2 5'-Deoxyadenosine + 2 Oxidized [2Fe-2S] ferredoxin (R12423, EC 2.8.1.8). Catalysed by lipoyl synthase: lipA (TMO_1713).
3) From the substrate of step 1: Octanoyl-[acp] => [Glycine cleavage system H]-N6-octanoyl-L-lysine. Octanoyl-[acp] + Glycine cleavage system H <=> [Glycine cleavage system H]-N6-octanoyl-L-lysine + Acyl-carrier protein (R12428, EC 2.3.1.181). Catalysed by lipoyl(octanoyl) transferase: lipB.
4) [Glycine cleavage system H]-N6-octanoyl-L-lysine => Dihydrolipoylprotein. [Glycine cleavage system H]-N6-octanoyl-L-lysine + [Fe-S] cluster scaffold protein carrying a [4Fe-4S]2+ cluster + 2 S-Adenosyl-L-methionine + 2 Reduced [2Fe-2S] ferredoxin + 8 H+ <=> Dihydrolipoylprotein + [Fe-S] cluster scaffold protein + 2 Hydrogen sulfide + 4 Fe2+ + 2 L-Methionine + 2 5'-Deoxyadenosine + 2 Oxidized [2Fe-2S] ferredoxin (R12424, EC 2.8.1.8). Catalysed by lipoyl synthase: lipA.

## Glutathione biosynthesis, glutamate => glutathione (module M00118, complete in this genome)
1) L-Glutamate => gamma-L-Glutamyl-L-cysteine. ATP + L-Glutamate + L-Cysteine <=> ADP + Orthophosphate + gamma-L-Glutamyl-L-cysteine (R00894, EC 6.3.2.2). Catalysed by glutamate---cysteine ligase: TMO_2821.
2) gamma-L-Glutamyl-L-cysteine => Glutathione. ATP + gamma-L-Glutamyl-L-cysteine + Glycine <=> ADP + Orthophosphate + Glutathione (R00497, EC 6.3.2.3). Catalysed by glutathione synthase: gshB (TMO_3463), gshB (TMO_c0728).

## Cobalamin biosynthesis, anaerobic, uroporphyrinogen III => sirohydrochlorin => cobyrinate a,c-diamide (module M00924, partly present)
1) Uroporphyrinogen III => Precorrin 2. 2 S-Adenosyl-L-methionine + Uroporphyrinogen III <=> 2 S-Adenosyl-L-homocysteine + Precorrin 2 (R03194, EC 2.1.1.107). Catalysed by uroporphyrin-III C-methyltransferase / precorrin-2 dehydrogenase / sirohydrochlorin ferrochelatase: cysG (TMO_2152); uroporphyrin-III C-methyltransferase: cobA (TMO_2768).
2) Precorrin 2 => Sirohydrochlorin. Precorrin 2 + NAD+ <=> Sirohydrochlorin + NADH + H+ (R03947, EC 1.3.1.76). Catalysed by uroporphyrin-III C-methyltransferase / precorrin-2 dehydrogenase / sirohydrochlorin ferrochelatase: cysG; precorrin-2 dehydrogenase: cysG (TMO_2335).
3) Sirohydrochlorin => Cobalt-sirohydrochlorin. Sirohydrochlorin + Cobalt ion <=> Cobalt-sirohydrochlorin + 2 H+ (R05807, EC 4.99.1.3). Catalysed by sirohydrochlorin cobaltochelatase: cbiX (TMO_2777).
4) Cobalt-sirohydrochlorin => Cobalt-factor III. Cobalt-sirohydrochlorin + S-Adenosyl-L-methionine <=> Cobalt-factor III + S-Adenosyl-L-homocysteine (R05808, EC 2.1.1.151). Catalysed by precorrin-2/cobalt-factor-2 C20-methyltransferase: cobI (TMO_2774).
5) Cobalt-factor III => Cobalt-precorrin 4. S-Adenosyl-L-methionine + Cobalt-factor III + Reduced acceptor <=> S-Adenosyl-L-homocysteine + Cobalt-precorrin 4 + Acceptor (R11580, EC 2.1.1.272). Catalysed by cobalt-precorrin 5A hydrolase / cobalt-factor III methyltransferase / precorrin-3B C17-methyltransferase: cobJ (TMO_2773).
6) Cobalt-precorrin 4 => Cobalt-precorrin 5A. Cobalt-precorrin 4 + S-Adenosyl-L-methionine <=> Cobalt-precorrin 5A + S-Adenosyl-L-homocysteine (R05810, EC 2.1.1.271). Catalysed by precorrin-4/cobalt-precorrin-4 C11-methyltransferase: cobM (TMO_2772).
7) Cobalt-precorrin 5A => Cobalt-precorrin 5B. Cobalt-precorrin 5A + H2O <=> Cobalt-precorrin 5B + Acetaldehyde (R07772, EC 3.7.1.12). Catalysed by cobalt-precorrin 5A hydrolase / cobalt-factor III methyltransferase / precorrin-3B C17-methyltransferase: cobJ.
8) Cobalt-precorrin 5B => Cobalt-precorrin 6. Cobalt-precorrin 5B + S-Adenosyl-L-methionine <=> Cobalt-precorrin 6 + S-Adenosyl-L-homocysteine (R07773, EC 2.1.1.195). Catalysed by cobalt-precorrin-5B (C1)-methyltransferase: cbiD (TMO_2769).
9) Cobalt-precorrin 6 => Cobalt-dihydro-precorrin 6. Cobalt-precorrin 6 + NADH + H+ <=> Cobalt-dihydro-precorrin 6 + NAD+ (R05812, EC 1.3.1.106). Catalysed by precorrin-6A/cobalt-precorrin-6A reductase: cobK (TMO_2770).
10) Cobalt-dihydro-precorrin 6 => Cobalt-precorrin 7. Cobalt-dihydro-precorrin 6 + S-Adenosyl-L-methionine <=> Cobalt-precorrin 7 + S-Adenosyl-L-homocysteine + CO2 (R07774, EC 2.1.1.196). Catalysed by precorrin-6B C5,15-methyltransferase / cobalt-precorrin-6B C5,C15-methyltransferase: cobL (TMO_2775).
11) Cobalt-precorrin 7 => Cobalt-precorrin 8. Cobalt-precorrin 7 + S-Adenosyl-L-methionine <=> Cobalt-precorrin 8 + S-Adenosyl-L-homocysteine (R07775, EC 2.1.1.289). Catalysed by precorrin-6B C5,15-methyltransferase / cobalt-precorrin-6B C5,C15-methyltransferase: cobL.
12) Cobalt-precorrin 8 <=> Cobyrinate (R05814, EC 5.4.99.60). Catalysed by precorrin-8X/cobalt-precorrin-8 methylmutase: cobH (TMO_2776).
13) Cobyrinate => Cob(II)yrinate a,c diamide. Cobyrinate + 2 L-Glutamine + 2 ATP + 2 H2O <=> Cob(II)yrinate a,c diamide + 2 L-Glutamate + 2 ADP + 2 Orthophosphate (R05815, EC 6.3.5.11). Catalysed by cobyrinic acid a,c-diamide synthase: cobB (TMO_2767).

## Heme biosynthesis, plants and bacteria, glutamate => heme (module M00121, partly present)
1) L-Glutamate => L-Glutamyl-tRNA(Glu). tRNA(Glu) + L-Glutamate + ATP <=> L-Glutamyl-tRNA(Glu) + Diphosphate + AMP (R05578, EC 6.1.1.17). Catalysed by glutamyl-tRNA synthetase: TMO_1765, TMO_2298.
2) L-Glutamyl-tRNA(Glu) => (S)-4-Amino-5-oxopentanoate. Reaction R04109. No gene is listed for this step.
3) (S)-4-Amino-5-oxopentanoate => 5-Aminolevulinate. Reaction R02272. No gene is listed for this step.
4) 5-Aminolevulinate => Porphobilinogen. Reaction R00036 (hemB), as in step 2 of module M00868.
5) Porphobilinogen => Hydroxymethylbilane. Reaction R00084 (TMO_0085), as in step 3 of module M00868.
6) Hydroxymethylbilane => Uroporphyrinogen III. Reaction R03165 (hemD), as in step 4 of module M00868.
7) Uroporphyrinogen III => Coproporphyrinogen III. Reaction R03197 (TMO_2550, hemE), as in step 5 of module M00868.
8) Coproporphyrinogen III => Protoporphyrinogen IX. Reaction R03220 (hemF), as in step 6 of module M00868. Alternatively: Coproporphyrinogen III + 2 S-Adenosyl-L-methionine <=> Protoporphyrinogen IX + 2 CO2 + 2 L-Methionine + 2 5'-Deoxyadenosine (R06895, EC 1.3.98.3). Catalysed by oxygen-independent coproporphyrinogen III oxidase: hemN (TMO_0440).
9) Protoporphyrinogen IX => Protoporphyrin. Reaction R03222 (TMO_c0549), as in step 7 of module M00868. Alternatively: Protoporphyrinogen IX + 3 Acceptor <=> Protoporphyrin + 3 Reduced acceptor (R12605, EC 1.3.99.-). Catalysed by protoporphyrinogen IX oxidase: TMO_3407, TMO_b0595.
10) Protoporphyrin => Heme. Reaction R00310 (hemH), as in step 8 of module M00868.

## Cobalamin biosynthesis, aerobic, uroporphyrinogen III => precorrin 2 => cobyrinate a,c-diamide (module M00925, partly present)
1) Uroporphyrinogen III => Precorrin 2. Reaction R03194 (cysG, cobA), as in step 1 of module M00924.
2) Precorrin 2 => Precorrin 3A. S-Adenosyl-L-methionine + Precorrin 2 <=> S-Adenosyl-L-homocysteine + Precorrin 3A + H+ (R03948, EC 2.1.1.130). Catalysed by precorrin-2/cobalt-factor-2 C20-methyltransferase: cobI.
3) Precorrin 3A => Precorrin 3B. Reaction R05217. No gene is listed for this step.
4) Precorrin 3B => Precorrin 4. S-Adenosyl-L-methionine + Precorrin 3B <=> S-Adenosyl-L-homocysteine + Precorrin 4 (R05180, EC 2.1.1.131). Catalysed by cobalt-precorrin 5A hydrolase / cobalt-factor III methyltransferase / precorrin-3B C17-methyltransferase: cobJ.
5) Precorrin 4 => Precorrin 5. S-Adenosyl-L-methionine + Precorrin 4 <=> S-Adenosyl-L-homocysteine + Precorrin 5 (R05181, EC 2.1.1.133). Catalysed by precorrin-4/cobalt-precorrin-4 C11-methyltransferase: cobM.
6) Precorrin 5 => Precorrin 6X. Reaction R05219. No gene is listed for this step.
7) Precorrin 6X => Precorrin 6Y. Precorrin 6Y + NADP+ <=> Precorrin 6X + NADPH + H+ (R05150, EC 1.3.1.54). Catalysed by precorrin-6A/cobalt-precorrin-6A reductase: cobK.
8) Precorrin 6Y => Precorrin 8X. 2 S-Adenosyl-L-methionine + Precorrin 6Y <=> 2 S-Adenosyl-L-homocysteine + Precorrin 8X + CO2 (R05149, EC 2.1.1.132). Catalysed by precorrin-6B C5,15-methyltransferase / cobalt-precorrin-6B C5,C15-methyltransferase: cobL.
9) Precorrin 8X <=> Hydrogenobyrinate (R05177, EC 5.4.99.61). Catalysed by precorrin-8X/cobalt-precorrin-8 methylmutase: cobH.
10) Hydrogenobyrinate => Hydrogenobyrinate a,c diamide. Hydrogenobyrinate + 2 L-Glutamine + 2 ATP + 2 H2O <=> Hydrogenobyrinate a,c diamide + 2 Orthophosphate + 2 L-Glutamate + 2 ADP (R05224, EC 6.3.5.9). Catalysed by cobyrinic acid a,c-diamide synthase: cobB.
11) Hydrogenobyrinate a,c diamide => Cob(II)yrinate a,c diamide. Hydrogenobyrinate a,c diamide + Cobalt ion + ATP + H2O <=> Cob(II)yrinate a,c diamide + Orthophosphate + ADP + H+ (R05227, EC 6.6.1.2). Catalysed by cobaltochelatase CobN: cobN (TMO_2759); cobaltochelatase CobS: cobS (TMO_0336); cobaltochelatase CobT: cobT (TMO_0335).

## Riboflavin biosynthesis, plants and bacteria, GTP => riboflavin/FMN/FAD (module M00125, partly present)
1) GTP => 2,5-Diamino-6-(5-phospho-D-ribosylamino)pyrimidin-4(3H)-one. GTP + 4 H2O <=> Formate + 2,5-Diamino-6-(5-phospho-D-ribosylamino)pyrimidin-4(3H)-one + 2 Orthophosphate (R00425, EC 3.5.4.25). Catalysed by GTP cyclohydrolase II: ribA (TMO_3432); 3,4-dihydroxy 2-butanone 4-phosphate synthase / GTP cyclohydrolase II: TMO_1821, ribB (TMO_2035).
2) 2,5-Diamino-6-(5-phospho-D-ribosylamino)pyrimidin-4(3H)-one => 5-Amino-6-(5'-phosphoribosylamino)uracil. 2,5-Diamino-6-(5-phospho-D-ribosylamino)pyrimidin-4(3H)-one + H2O <=> 5-Amino-6-(5'-phosphoribosylamino)uracil + Ammonia (R03459, EC 3.5.4.26). Catalysed by diaminohydroxyphosphoribosylaminopyrimidine deaminase / 5-amino-6-(5-phosphoribosylamino)uracil reductase: ribD (TMO_1823), TMO_3435.
3) 5-Amino-6-(5'-phosphoribosylamino)uracil => 5-Amino-6-(5'-phospho-D-ribitylamino)uracil. 5-Amino-6-(5'-phospho-D-ribitylamino)uracil + NADP+ <=> 5-Amino-6-(5'-phosphoribosylamino)uracil + NADPH + H+ (R03458, EC 1.1.1.193). Catalysed by diaminohydroxyphosphoribosylaminopyrimidine deaminase / 5-amino-6-(5-phosphoribosylamino)uracil reductase: ribD, TMO_3435.
4) 5-Amino-6-(5'-phospho-D-ribitylamino)uracil => 5-Amino-6-(1-D-ribitylamino)uracil. Reaction R07280. No gene is listed for this step.
5) New starting compound: D-Ribulose 5-phosphate => L-3,4-Dihydroxybutan-2-one 4-phosphate. D-Ribulose 5-phosphate <=> L-3,4-Dihydroxybutan-2-one 4-phosphate + Formate (R07281, EC 4.1.99.12). Catalysed by 3,4-dihydroxy 2-butanone 4-phosphate synthase / GTP cyclohydrolase II: TMO_1821, ribB.
6) 5-Amino-6-(1-D-ribitylamino)uracil + L-3,4-Dihydroxybutan-2-one 4-phosphate => 6,7-Dimethyl-8-(D-ribityl)lumazine. 5-Amino-6-(1-D-ribitylamino)uracil + L-3,4-Dihydroxybutan-2-one 4-phosphate <=> 6,7-Dimethyl-8-(D-ribityl)lumazine + 2 H2O + Orthophosphate (R04457, EC 2.5.1.78). Catalysed by 6,7-dimethyl-8-ribityllumazine synthase: ribH (TMO_0481), TMO_1820.
7) 6,7-Dimethyl-8-(D-ribityl)lumazine => Riboflavin. 2 6,7-Dimethyl-8-(D-ribityl)lumazine <=> Riboflavin + 5-Amino-6-(1-D-ribitylamino)uracil (R00066, EC 2.5.1.9). Catalysed by riboflavin synthase: ribE (TMO_1822).
8) Riboflavin => FMN. ATP + Riboflavin <=> ADP + FMN (R00549, EC 2.7.1.26). Catalysed by riboflavin kinase / FMN adenylyltransferase: ribF (TMO_2892).
